Glycerophospholipid metabolism in Salmonella enterica subsp enterica serovar Gallinarum str 9 (part 1 of 2)
Subsystem of AGORA2 Salmonella enterica subsp enterica serovar Gallinarum str 9, a genome-scale metabolic model of Salmonella enterica subsp enterica serovar Gallinarum str 9, version 2.01. It holds 189 reactions and 26 genes.

reaction | equation | compartment | EC | gene rule | PMID
14-methyl-hexa-decanoyl-ACP[acyl-carrier-protein] transferase | 14-methyl-hexa-decanoyl-ACP + Coenzyme A <=> acyl carrier protein + fa12coa,Anteiso-C17:0 CoA Anteisoheptadecanoyl-CoA | cytosol | 2.3.1.180 | SG9_RS16140 | -
2-methylbutanoyl-CoA[acyl-carrier-protein] transferase | 2-methylbutanoyl-CoA(4-) + acyl carrier protein <=> 2-methylbutanoyl-ACP,2-methylbutyryl-ACP + Coenzyme A | cytosol | 2.3.1.180 | SG9_RS16140 | -
12-methyl-tetra-decanoyl-ACP[acyl-carrier-protein] transferase | 12-methyl-tetra-decanoyl-ACP + Coenzyme A <=> acyl carrier protein + fa4coa,Anteiso-C15:0 CoA Anteisopentadecanoyl-CoA | cytosol | 2.3.1.180 | SG9_RS16140 | -
2-methylpropionyl-CoA[acyl-carrier-protein] transferase | acyl carrier protein + isobutyryl-CoA(4-) <=> 2-methylpropionyl-ACP,isobutyryl-ACP + Coenzyme A | cytosol | 2.3.1.180 | SG9_RS16140 | -
14-methyl-pentadecanoyl-ACP[acyl-carrier-protein] transferase | 14-methyl-pentadecanoyl-ACP + Coenzyme A <=> acyl carrier protein + fa6coa,Iso-C16:0 CoA Isohexadecanoyl-CoA | cytosol | 2.3.1.180 | SG9_RS16140 | -
15-methyl-hexa-decanoyl-ACP[acyl-carrier-protein] transferase | 15-methyl-hexa-decanoyl-ACP + Coenzyme A <=> acyl carrier protein + fa11coa, Iso-C17:0 CoA Isoheptadecanoyl-CoA | cytosol | 2.3.1.180 | SG9_RS16140 | -
13-methyl-tetra-decanoyl-ACP[acyl-carrier-protein] transferase | 13-methyl-tetra-decanoyl-ACP + Coenzyme A <=> acyl carrier protein + fa3coa,Iso-C15:0 CoA Isopentadecanoyl-CoA | cytosol | 2.3.1.180 | SG9_RS16140 | -
12-methyl-tridecanoyl-ACP[acyl-carrier-protein] transferase | 12-methyl-tridecanoyl-ACP + Coenzyme A <=> acyl carrier protein + fa1coa,Iso-C14:0 CoA Isotetradecanoyl-CoA | cytosol | 2.3.1.180 | SG9_RS16140 | -
3-methylbutanoyl-CoA[acyl-carrier-protein] transferase | acyl carrier protein + Isovaleryl-CoA <=> 3-methylbutanoyl-ACP,isovaleryl-ACP + Coenzyme A | cytosol | 2.3.1.180 | SG9_RS16140 | -
hexadecanoyl-ACP[acyl-carrier-protein] transferase | Coenzyme A + Palmitoyl-ACP (n-C16:0ACP) <=> acyl carrier protein + Palmitoyl-CoA (n-C16:0CoA) | cytosol | 2.3.1.180 | SG9_RS16140 | -
stearyl-ACP[acyl-carrier-protein] transferase | Coenzyme A + Octadecanoyl-ACP (n-C18:0ACP) <=> acyl carrier protein + Stearoyl-CoA (n-C18:0CoA) | cytosol | 2.3.1.180 | SG9_RS16140 | -
tetradecanoyl-ACP[acyl-carrier-protein] transferase | Coenzyme A + Myristoyl-ACP (n-C14:0ACP) <=> acyl carrier protein + Tetradecanoyl-CoA (n-C14:0CoA) | cytosol | 2.3.1.180 | SG9_RS16140 | -
myristoyl-1-acylglycerol-3-phosphate O-acyltransferase | 1-tetradecanoyl-sn-glycerol 3-phosphate + Tetradecanoyl-CoA (n-C14:0CoA) => Coenzyme A + 1,2-ditetradecanoyl-sn-glycerol 3-phosphate | cytosol | 2.3.1.51 | SG9_RS21340 | -
CDP-diacylglycerol synthetase (n-C14:0) | CTP + proton + 1,2-ditetradecanoyl-sn-glycerol 3-phosphate => CDP-1,2-ditetradecanoylglycerol + Diphosphate | cytosol | 2.7.7.41 | SG9_RS08530 | -
CDP-Diacylglycerol pyrophostatase (n-C14:0) | CDP-1,2-ditetradecanoylglycerol + Water => CMP + 2 proton + 1,2-ditetradecanoyl-sn-glycerol 3-phosphate | cytosol | 3.6.1.26 | SG9_RS22735 | -
Phosphatidylglycerol synthase (n-C14:0) | CDP-1,2-ditetradecanoylglycerol + Glycerol 3-phosphate => CMP + proton + Phosphatidylglycerophosphate (ditetradecanoyl, n-C14:0) | cytosol | 2.7.8.5 | SG9_RS12570 | -
phosphatidylglycerol phosphate phosphatase (n-C14:0) | Water + Phosphatidylglycerophosphate (ditetradecanoyl, n-C14:0) => Phosphatidylglycerol (ditetradecanoyl, n-C14:0) + hydrogenphosphate | cytosol | 3.1.3.27 | SG9_RS09400 or SG9_RS13870 | -
myristoyl-cardiolipin synthase | 2 Phosphatidylglycerol (ditetradecanoyl, n-C14:0) <=> cardiolipin (tetratetradecanoyl, n-C14:0) + Glycerol | cytosol | 2.7.8.- | SG9_RS13730 or SG9_RS11125 | -
palmitoyl-cardiolipin synthase | 2 Phosphatidylglycerol (dihexadecanoyl, n-C16:0) <=> cardiolipin (tetrahexadecanoyl, n-C16:0) + Glycerol | cytosol | 2.7.8.- | SG9_RS11125 or SG9_RS13730 | -
stearoyl-cardiolipin synthase | 2 Phosphatidylglycerol (dioctadecanoyl, n-C18:0) <=> cardiolipin (tetraoctadecanoyl, n-C18:0) + Glycerol | cytosol | 2.7.8.- | SG9_RS11125 or SG9_RS13730 | -
anteisopentadecanoyl-cardiolipin synthase | 2 Phosphatidylglycerol (12-methyl-tetradecanoyl, anteiso-C15) <=> cardiolipin (12-methyl-tetradecanoyl, anteiso-C15) + Glycerol | cytosol | 2.7.8.- | SG9_RS13730 or SG9_RS11125 | -
anteisoheptadecanoyl-cardiolipin synthase | 2 Phosphatidylglycerol (14-methyl-hexadecanoyl, anteiso-C17) <=> cardiolipin (14-methyl-hexadecanoyl, anteiso-C17) + Glycerol | cytosol | 2.7.8.- | SG9_RS11125 or SG9_RS13730 | -
isotetradecanoyl-cardiolipin synthase | 2 Phosphatidylglycerol (12-methyltridecanoyl, iso-C14) <=> cardiolipin (12-methyl-tridecanoyl, iso-C14) + Glycerol | cytosol | 2.7.8.- | SG9_RS13730 or SG9_RS11125 | -
isopentadecanoyl-cardiolipin synthase | 2 Phosphatidylglycerol (13-methyltetradecanoyl, iso-C15) <=> cardiolipin (13-methyl-tetradecanoyl, iso-C15) + Glycerol | cytosol | 2.7.8.- | SG9_RS11125 or SG9_RS13730 | -
isohexadecanoyl-cardiolipin synthase | 2 Phosphatidylglycerol (14-methylpentadecanoyl, iso-C16) <=> cardiolipin (14-methyl-pentadecanoyl, iso-C16) + Glycerol | cytosol | 2.7.8.- | SG9_RS11125 or SG9_RS13730 | -
isoheptadecanoyl-cardiolipin synthase | 2 Phosphatidylglycerol (15-methyl-hexadecanoyl, iso-C17) <=> cardiolipin (15-methyl-hexadecanoyl, iso-C17) + Glycerol | cytosol | 2.7.8.- | SG9_RS13730 or SG9_RS11125 | -
Glycerol dehydrogenase | Glycerol + Nicotinamide adenine dinucleotide => glycerone + proton + Nicotinamide adenine dinucleotide - reduced | cytosol | 1.1.1.6 | SG9_RS10185 or SG9_RS22510 or SG9_RS25315 | -
Glycerol Kinase | ATP + Glycerol => ADP + Glycerol 3-phosphate + proton | cytosol | 2.7.1.30 | SG9_RS22640 | -
glycerol-3-phosphate acyltransferase (C12:0) | Dodecanoyl-ACP (n-C12:0ACP) + Glycerol 3-phosphate => 1-acyl-sn-glycerol 3-phosphate(2-) + acyl carrier protein | cytosol | 2.3.1.15 | SG9_RS26135 or (SG9_RS21505 and SG9_RS16150) | -
1-tetradecanoyl-sn-glycerol 3-phosphate O-acyltransferase (n-C12:0) | 1-acyl-sn-glycerol 3-phosphate(2-) + Dodecanoyl-ACP (n-C12:0ACP) => acyl carrier protein + 1,2-didodecanoyl-sn-glycerol 3-phosphate | cytosol | 2.3.1.51 | SG9_RS21340 | -
CDP-diacylglycerol synthetase (n-C12:0) | CTP + proton + 1,2-didodecanoyl-sn-glycerol 3-phosphate => CDP-1,2-didodecanoylglycerol + Diphosphate | cytosol | 2.7.7.41 | SG9_RS08530 | -
CDP-Diacylglycerol pyrophostatase (n-C12:0) | CDP-1,2-didodecanoylglycerol + Water => CMP + 2 proton + 1,2-didodecanoyl-sn-glycerol 3-phosphate | cytosol | 3.6.1.26 | SG9_RS22735 | -
Phosphatidylglycerol synthase (n-C12:0) | CDP-1,2-didodecanoylglycerol + Glycerol 3-phosphate => CMP + proton + Phosphatidylglycerophosphate (didodecanoyl, n-C12:0) | cytosol | 2.7.8.5 | SG9_RS12570 | -
phosphatidylglycerol phosphate phosphatase (n-C14:0) | Water + Phosphatidylglycerophosphate (didodecanoyl, n-C12:0) => Phosphatidylglycerol (didodecanoyl, n-C12:0) + hydrogenphosphate | cytosol | 3.1.3.27 | SG9_RS09400 or SG9_RS13870 | -
Phosphatidylserine syntase (n-C12:0) | CDP-1,2-didodecanoylglycerol + L-serine => CMP + proton + phosphatidylserine (didodecanoyl, n-C12:0) | cytosol | 2.7.8.8 | SG9_RS19305 | -
Phosphatidylserine decarboxylase (n-C12:0) | proton + phosphatidylserine (didodecanoyl, n-C12:0) => Carbon dioxide + phosphatidylethanolamine (didodecanoyl, n-C12:0) | cytosol | 4.1.1.65 | SG9_RS26645 | -
Lysophospholipase L1 (2-acylglycerophosphotidate, n-C12:0) | 1-acyl-sn-glycerol 3-phosphate(2-) + Water => laurate + Glycerol 3-phosphate + proton | cytosol | 3.1.1.5 | SG9_RS23415 | -
glycerol-3-phosphate acyltransferase (C14:0) | Glycerol 3-phosphate + Myristoyl-ACP (n-C14:0ACP) => 1-tetradecanoyl-sn-glycerol 3-phosphate + acyl carrier protein | cytosol | 2.3.1.15 | SG9_RS26135 or (SG9_RS21505 and SG9_RS16150) | -
1-tetradecanoyl-sn-glycerol 3-phosphate O-acyltransferase (n-C14:0) | 1-tetradecanoyl-sn-glycerol 3-phosphate + Myristoyl-ACP (n-C14:0ACP) => acyl carrier protein + 1,2-ditetradecanoyl-sn-glycerol 3-phosphate | cytosol | 2.3.1.51 | SG9_RS21340 | -
Lysophospholipase L1 (2-acylglycerophosphotidate, n-C14:0) | 1-tetradecanoyl-sn-glycerol 3-phosphate + Water => Glycerol 3-phosphate + proton + tetradecanoate (n-C14:0) | cytosol | 3.1.1.5 | SG9_RS23415 | -
glycerol-3-phosphate acyltransferase (C14:1) | Glycerol 3-phosphate + cis-tetradec-7-enoyl-[acyl-carrier protein] (n-C14:1) => 1-tetradec-7-enoyl-sn-glycerol 3-phosphate + acyl carrier protein | cytosol | 2.3.1.15 | SG9_RS26135 or (SG9_RS21505 and SG9_RS16150) | -
1-tetradec-7-enoyl-sn-glycerol 3-phosphate O-acyltransferase (n-C14:1) | 1-tetradec-7-enoyl-sn-glycerol 3-phosphate + cis-tetradec-7-enoyl-[acyl-carrier protein] (n-C14:1) => acyl carrier protein + 1,2-ditetradec-7-enoyl-sn-glycerol 3-phosphate | cytosol | 2.3.1.51 | SG9_RS21340 | -
CDP-diacylglycerol synthetase (n-C14:1) | CTP + proton + 1,2-ditetradec-7-enoyl-sn-glycerol 3-phosphate => CDP-1,2-ditetradec-7-enoylglycerol + Diphosphate | cytosol | 2.7.7.41 | SG9_RS08530 | -
CDP-Diacylglycerol pyrophostatase (n-C14:1) | CDP-1,2-ditetradec-7-enoylglycerol + Water => CMP + 2 proton + 1,2-ditetradec-7-enoyl-sn-glycerol 3-phosphate | cytosol | 3.6.1.26 | SG9_RS22735 | -
Phosphatidylglycerol synthase (n-C14:1) | CDP-1,2-ditetradec-7-enoylglycerol + Glycerol 3-phosphate => CMP + proton + Phosphatidylglycerophosphate (ditetradec-7-enoyl, n-C14:1) | cytosol | 2.7.8.5 | SG9_RS12570 | -
phosphatidylglycerol phosphate phosphatase (n-C14:1) | Water + Phosphatidylglycerophosphate (ditetradec-7-enoyl, n-C14:1) => Phosphatidylglycerol (ditetradec-7-enoyl, n-C14:1) + hydrogenphosphate | cytosol | 3.1.3.27 | SG9_RS09400 or SG9_RS13870 | -
Phosphatidylserine syntase (n-C14:1) | CDP-1,2-ditetradec-7-enoylglycerol + L-serine => CMP + proton + phosphatidylserine (ditetradec-7-enoyl, n-C14:1) | cytosol | 2.7.8.8 | SG9_RS19305 | -
Phosphatidylserine decarboxylase (n-C14:1) | proton + phosphatidylserine (ditetradec-7-enoyl, n-C14:1) => Carbon dioxide + phosphatidylethanolamine (ditetradec-7-enoyl, n-C14:1) | cytosol | 4.1.1.65 | SG9_RS26645 | -
Lysophospholipase L1 (2-acylglycerophosphotidate, n-C14:1) | 1-tetradec-7-enoyl-sn-glycerol 3-phosphate + Water => Glycerol 3-phosphate + proton + tetradecenoate (n-C14:1) | cytosol | 3.1.1.5 | SG9_RS23415 | -
glycerol-3-phosphate acyltransferase (C16:0) | Glycerol 3-phosphate + Palmitoyl-ACP (n-C16:0ACP) => 1-hexadecanoyl-sn-glycerol 3-phosphate + acyl carrier protein | cytosol | 2.3.1.15 | SG9_RS26135 or (SG9_RS16150 and SG9_RS21505) | -
palmitoyl-1-acylglycerol-3-phosphate O-acyltransferase | 1-hexadecanoyl-sn-glycerol 3-phosphate + Palmitoyl-CoA (n-C16:0CoA) => Coenzyme A + 1,2-dihexadecanoyl-sn-glycerol 3-phosphate | cytosol | 2.3.1.51 | SG9_RS21340 | -
CDP-diacylglycerol synthetase (n-C16:0) | CTP + proton + 1,2-dihexadecanoyl-sn-glycerol 3-phosphate => CDP-1,2-dihexadecanoylglycerol + Diphosphate | cytosol | 2.7.7.41 | SG9_RS08530 | -
CDP-Diacylglycerol pyrophostatase (n-C16:0) | CDP-1,2-dihexadecanoylglycerol + Water => CMP + 2 proton + 1,2-dihexadecanoyl-sn-glycerol 3-phosphate | cytosol | 3.6.1.26 | SG9_RS22735 | -
Phosphatidylglycerol synthase (n-C16:0) | CDP-1,2-dihexadecanoylglycerol + Glycerol 3-phosphate => CMP + proton + Phosphatidylglycerophosphate (dihexadecanoyl, n-C16:0) | cytosol | 2.7.8.5 | SG9_RS12570 | -
phosphatidylglycerol phosphate phosphatase (n-C16:0) | Water + Phosphatidylglycerophosphate (dihexadecanoyl, n-C16:0) => Phosphatidylglycerol (dihexadecanoyl, n-C16:0) + hydrogenphosphate | cytosol | 3.1.3.27 | SG9_RS09400 or SG9_RS13870 | -
Phosphatidylserine syntase (n-C16:0) | CDP-1,2-dihexadecanoylglycerol + L-serine => CMP + proton + phosphatidylserine (dihexadecanoyl, n-C16:0) | cytosol | 2.7.8.8 | SG9_RS19305 | -
Phosphatidylserine decarboxylase (n-C16:0) | proton + phosphatidylserine (dihexadecanoyl, n-C16:0) => Carbon dioxide + phosphatidylethanolamine (dihexadecanoyl, n-C16:0) | cytosol | 4.1.1.65 | SG9_RS26645 | -
1-hexadecanoyl-sn-glycerol 3-phosphate O-acyltransferase (n-C16:0) | 1-hexadecanoyl-sn-glycerol 3-phosphate + Palmitoyl-ACP (n-C16:0ACP) => acyl carrier protein + 1,2-dihexadecanoyl-sn-glycerol 3-phosphate | cytosol | 2.3.1.51 | SG9_RS21340 | -
Lysophospholipase L1 (2-acylglycerophosphotidate, n-C16:0) | 1-hexadecanoyl-sn-glycerol 3-phosphate + Water => Glycerol 3-phosphate + proton + Hexadecanoate (n-C16:0) | cytosol | 3.1.1.5 | SG9_RS23415 | -
glycerol-3-phosphate acyltransferase (C16:1) | Glycerol 3-phosphate + cis-hexadec-9-enoyl-[acyl-carrier protein] (n-C16:1) => 1-hexadec-9-enoyl-sn-glycerol 3-phosphate + acyl carrier protein | cytosol | 2.3.1.15 | SG9_RS26135 or (SG9_RS21505 and SG9_RS16150) | -
1-hexadec-7-enoyl-sn-glycerol 3-phosphate O-acyltransferase (n-C16:1) | 1-hexadec-9-enoyl-sn-glycerol 3-phosphate + cis-hexadec-9-enoyl-[acyl-carrier protein] (n-C16:1) => acyl carrier protein + 1,2-dihexadec-9-enoyl-sn-glycerol 3-phosphate | cytosol | 2.3.1.51 | SG9_RS21340 | -
CDP-diacylglycerol synthetase (n-C16:1) | CTP + proton + 1,2-dihexadec-9-enoyl-sn-glycerol 3-phosphate => CDP-1,2-dihexadec-9-enoylglycerol + Diphosphate | cytosol | 2.7.7.41 | SG9_RS08530 | -
CDP-Diacylglycerol pyrophostatase (n-C16:1) | CDP-1,2-dihexadec-9-enoylglycerol + Water => CMP + 2 proton + 1,2-dihexadec-9-enoyl-sn-glycerol 3-phosphate | cytosol | 3.6.1.26 | SG9_RS22735 | -
Phosphatidylglycerol synthase (n-C16:1) | CDP-1,2-dihexadec-9-enoylglycerol + Glycerol 3-phosphate => CMP + proton + Phosphatidylglycerophosphate (dihexadec-9-enoyl, n-C16:1) | cytosol | 2.7.8.5 | SG9_RS12570 | -
phosphatidylglycerol phosphate phosphatase (n-C16:1) | Water + Phosphatidylglycerophosphate (dihexadec-9-enoyl, n-C16:1) => Phosphatidylglycerol (dihexadec-9-enoyl, n-C16:1) + hydrogenphosphate | cytosol | 3.1.3.27 | SG9_RS09400 or SG9_RS13870 | -
Phosphatidylserine syntase (n-C16:1) | CDP-1,2-dihexadec-9-enoylglycerol + L-serine => CMP + proton + phosphatidylserine (dihexadec-9-enoyl, n-C16:1) | cytosol | 2.7.8.8 | SG9_RS19305 | -
Phosphatidylserine decarboxylase (n-C16:1) | proton + phosphatidylserine (dihexadec-9-enoyl, n-C16:1) => Carbon dioxide + phosphatidylethanolamine (dihexadec-9enoyl, n-C16:1) | cytosol | 4.1.1.65 | SG9_RS26645 | -
Lysophospholipase L1 (2-acylglycerophosphotidate, n-C16:1) | 1-hexadec-9-enoyl-sn-glycerol 3-phosphate + Water => Glycerol 3-phosphate + proton + Hexadecenoate (n-C16:1) | cytosol | 3.1.1.5 | SG9_RS23415 | -
glycerol-3-phosphate acyltransferase (C18:0) | Glycerol 3-phosphate + Octadecanoyl-ACP (n-C18:0ACP) => 1-octadecanoyl-sn-glycerol 3-phosphate + acyl carrier protein | cytosol | 2.3.1.15 | SG9_RS26135 or (SG9_RS16150 and SG9_RS21505) | -
stearoyl-1-acylglycerol-3-phosphate O-acyltransferase | 1-octadecanoyl-sn-glycerol 3-phosphate + Stearoyl-CoA (n-C18:0CoA) => Coenzyme A + 1,2-dioctadecanoyl-sn-glycerol 3-phosphate | cytosol | 2.3.1.51 | SG9_RS21340 | -
CDP-diacylglycerol synthetase (n-C18:0) | CTP + proton + 1,2-dioctadecanoyl-sn-glycerol 3-phosphate => CDP-1,2-dioctadecanoylglycerol + Diphosphate | cytosol | 2.7.7.41 | SG9_RS08530 | -
CDP-Diacylglycerol pyrophostatase (n-C18:0) | CDP-1,2-dioctadecanoylglycerol + Water => CMP + 2 proton + 1,2-dioctadecanoyl-sn-glycerol 3-phosphate | cytosol | 3.6.1.26 | SG9_RS22735 | -
Phosphatidylglycerol synthase (n-C18:0) | CDP-1,2-dioctadecanoylglycerol + Glycerol 3-phosphate => CMP + proton + Phosphatidylglycerophosphate (dioctadecanoyl, n-C18:0) | cytosol | 2.7.8.5 | SG9_RS12570 | -
phosphatidylglycerol phosphate phosphatase (n-C18:0) | Water + Phosphatidylglycerophosphate (dioctadecanoyl, n-C18:0) => Phosphatidylglycerol (dioctadecanoyl, n-C18:0) + hydrogenphosphate | cytosol | 3.1.3.27 | SG9_RS09400 or SG9_RS13870 | -
Phosphatidylserine syntase (n-C18:0) | CDP-1,2-dioctadecanoylglycerol + L-serine => CMP + proton + phosphatidylserine (dioctadecanoyl, n-C18:0) | cytosol | 2.7.8.8 | SG9_RS19305 | -
Phosphatidylserine decarboxylase (n-C18:0) | proton + phosphatidylserine (dioctadecanoyl, n-C18:0) => Carbon dioxide + phosphatidylethanolamine (dioctadecanoyl, n-C18:0) | cytosol | 4.1.1.65 | SG9_RS26645 | -
1-octadecanoyl-sn-glycerol 3-phosphate O-acyltransferase (n-C18:0) | 1-octadecanoyl-sn-glycerol 3-phosphate + Octadecanoyl-ACP (n-C18:0ACP) => acyl carrier protein + 1,2-dioctadecanoyl-sn-glycerol 3-phosphate | cytosol | 2.3.1.51 | SG9_RS21340 | -
Lysophospholipase L1 (2-acylglycerophosphotidate, n-C18:0) | 1-octadecanoyl-sn-glycerol 3-phosphate + Water => Glycerol 3-phosphate + proton + octadecanoate (n-C18:0) | cytosol | 3.1.1.5 | SG9_RS23415 | -
glycerol-3-phosphate acyltransferase (C18:1) | Glycerol 3-phosphate + cis-octadec-11-enoyl-[acyl-carrier protein] (n-C18:1) => 1-octadec-11-enoyl-sn-glycerol 3-phosphate + acyl carrier protein | cytosol | 2.3.1.15 | SG9_RS26135 or (SG9_RS21505 and SG9_RS16150) | -
1-octadec-7-enoyl-sn-glycerol 3-phosphate O-acyltransferase (n-C18:1) | 1-octadec-11-enoyl-sn-glycerol 3-phosphate + cis-octadec-11-enoyl-[acyl-carrier protein] (n-C18:1) => acyl carrier protein + 1,2-dioctadec-11-enoyl-sn-glycerol 3-phosphate | cytosol | 2.3.1.51 | SG9_RS21340 | -
CDP-diacylglycerol synthetase (n-C18:1) | CTP + proton + 1,2-dioctadec-11-enoyl-sn-glycerol 3-phosphate => CDP-1,2-dioctadec-11-enoylglycerol + Diphosphate | cytosol | 2.7.7.41 | SG9_RS08530 | -
CDP-Diacylglycerol pyrophostatase (n-C18:1) | CDP-1,2-dioctadec-11-enoylglycerol + Water => CMP + 2 proton + 1,2-dioctadec-11-enoyl-sn-glycerol 3-phosphate | cytosol | 3.6.1.26 | SG9_RS22735 | -
Phosphatidylglycerol synthase (n-C18:1) | CDP-1,2-dioctadec-11-enoylglycerol + Glycerol 3-phosphate => CMP + proton + Phosphatidylglycerophosphate (dioctadec-11-enoyl, n-C18:1) | cytosol | 2.7.8.5 | SG9_RS12570 | -
phosphatidylglycerol phosphate phosphatase (n-C18:1) | Water + Phosphatidylglycerophosphate (dioctadec-11-enoyl, n-C18:1) => Phosphatidylglycerol (dioctadec-11-enoyl, n-C18:1) + hydrogenphosphate | cytosol | 3.1.3.27 | SG9_RS09400 or SG9_RS13870 | -
Phosphatidylserine syntase (n-C18:1) | CDP-1,2-dioctadec-11-enoylglycerol + L-serine => CMP + proton + phosphatidylserine (dioctadec-11-enoyl, n-C18:1) | cytosol | 2.7.8.8 | SG9_RS19305 | -
Phosphatidylserine decarboxylase (n-C18:1) | proton + phosphatidylserine (dioctadec-11-enoyl, n-C18:1) => Carbon dioxide + phosphatidylethanolamine (dioctadec-11-enoyl, n-C18:1) | cytosol | 4.1.1.65 | SG9_RS26645 | -
Lysophospholipase L1 (2-acylglycerophosphotidate, n-C18:1) | 1-octadec-11-enoyl-sn-glycerol 3-phosphate + Water => Glycerol 3-phosphate + proton + octadecenoate (n-C18:1) | cytosol | 3.1.1.5 | SG9_RS23415 | -
anteisopentadecanoyl-glycerol-3-phosphate O-acyltransferase | fa4coa,Anteiso-C15:0 CoA Anteisopentadecanoyl-CoA + Glycerol 3-phosphate + proton => 1-anteisopentadecanoyl-sn-glycerol 3-phosphate (12-methyl-tetradecanoyl, anteiso-C15) + Coenzyme A | cytosol | 2.3.1.15 | SG9_RS26135 or (SG9_RS21505 and SG9_RS16150) | -
anteisopentadecanoyl-1-acylglycerol-3-phosphate O-acyltransferase | 1-anteisopentadecanoyl-sn-glycerol 3-phosphate (12-methyl-tetradecanoyl, anteiso-C15) + fa4coa,Anteiso-C15:0 CoA Anteisopentadecanoyl-CoA => Coenzyme A + proton + 1,2-dianteisopentadecanoyl-sn-glycerol 3-phosphate (12-methyl-tetradecanoyl, anteiso-C15) | cytosol | 2.3.1.51 | SG9_RS21340 | -
anteisopentadecanoyl-phosphatidate cytidylyltransferase | CTP + proton + 1,2-dianteisopentadecanoyl-sn-glycerol 3-phosphate (12-methyl-tetradecanoyl, anteiso-C15) => CDP-1,2-dianteisopentadecanoylglycerol (12-methyl-tetradecanoyl, anteiso-C15) + Diphosphate | cytosol | 2.7.7.41 | SG9_RS08530 | -
anteisopentadecanoyl-CDPdiacylglycerolsn-glycerol-3-phosphate 3-phosphatidyltransferase | CDP-1,2-dianteisopentadecanoylglycerol (12-methyl-tetradecanoyl, anteiso-C15) + Glycerol 3-phosphate => CMP + proton + Phosphatidylglycerophosphate (12-methyl-tetradecanoyl, anteiso-C15) | cytosol | 2.7.8.5 | SG9_RS12570 | -
anteisopentadecanoyl-Phosphatidylglycerophosphate phosphohydrolase | Water + Phosphatidylglycerophosphate (12-methyl-tetradecanoyl, anteiso-C15) => Phosphatidylglycerol (12-methyl-tetradecanoyl, anteiso-C15) + hydrogenphosphate | cytosol | 3.1.3.27 | SG9_RS09400 or SG9_RS13870 | -
anteisopentadecanoyl-CDPdiacylglycerol-serine O-phosphatidyltransferase | CDP-1,2-dianteisopentadecanoylglycerol (12-methyl-tetradecanoyl, anteiso-C15) + L-serine => CMP + proton + Phosphatidylserine (12-methyl-tetradecanoyl, anteiso-C15) | cytosol | 2.7.8.8 | SG9_RS19305 | -
anteisopentadecanoyl-phosphatidylserine decarboxylase | proton + Phosphatidylserine (12-methyl-tetradecanoyl, anteiso-C15) => Carbon dioxide + Phosphatidylethanolamine (12-methyl-tetradecanoyl, anteiso-C15) | cytosol | 4.1.1.65 | SG9_RS26645 | -
anteisoheptadecanoyl-glycerol-3-phosphate O-acyltransferase | fa12coa,Anteiso-C17:0 CoA Anteisoheptadecanoyl-CoA + Glycerol 3-phosphate => 1-anteisoheptadecanoyl-sn-glycerol 3-phosphate (14-methyl-hexadecanoyl, anteiso-C17) + Coenzyme A | cytosol | 2.3.1.15 | SG9_RS26135 or (SG9_RS16150 and SG9_RS21505) | -
anteisoheptadecanoyl-1-acylglycerol-3-phosphate O-acyltransferase | 1-anteisoheptadecanoyl-sn-glycerol 3-phosphate (14-methyl-hexadecanoyl, anteiso-C17) + fa12coa,Anteiso-C17:0 CoA Anteisoheptadecanoyl-CoA => Coenzyme A + 1,2-dianteisoheptadecanoyl-sn-glycerol 3-phosphate (14-methyl-hexadecanoyl, anteiso-C17) | cytosol | 2.3.1.51 | SG9_RS21340 | -
anteisoheptadecanoyl-phosphatidate cytidylyltransferase | CTP + proton + 1,2-dianteisoheptadecanoyl-sn-glycerol 3-phosphate (14-methyl-hexadecanoyl, anteiso-C17) => CDP-1,2-dianteisoheptadecanoylglycerol (14-methyl-hexadecanoyl, anteiso-C17) + Diphosphate | cytosol | 2.7.7.41 | SG9_RS08530 | -
anteisoheptadecanoyl-CDPdiacylglycerolsn-glycerol-3-phosphate 3-phosphatidyltransferase | CDP-1,2-dianteisoheptadecanoylglycerol (14-methyl-hexadecanoyl, anteiso-C17) + Glycerol 3-phosphate => CMP + proton + Phosphatidylglycerophosphate (14-methyl-hexadecanoyl, anteiso-C17) | cytosol | 2.7.8.5 | SG9_RS12570 | -